Cardiolipin Biosynthesis CL(15:0/a-15:0/a-15:0/i-24:0) (SMP0300492)

Organism: Mus musculus
Category: Metabolite Pathway / Metabolic

Summary
Cardiolipin (CL) is an important component of the inner mitochondrial membrane where it constitutes about 20% of the total lipid composition. It is essential for the optimal function of numerous enzymes that are involved in mitochondrial energy metabolism (Wikipedia). Cardiolipin biosynthesis occurs mainly in the mitochondria, but there also exists an alternative synthesis route for CDP-diacylglycerol that takes place in the endoplasmic reticulum. This second route may supplement this pathway. All membrane-localized enzymes are coloured dark green in the image. First, dihydroxyacetone phosphate (or glycerone phosphate) from glycolysis is used by the cytosolic enzyme glycerol-3-phosphate dehydrogenase [NAD(+)] to synthesize sn-glycerol 3-phosphate. Second, the mitochondrial outer membrane enzyme glycerol-3-phosphate acyltransferase esterifies an acyl-group to the sn-1 position of sn-glycerol 3-phosphate to form 1-acyl-sn-glycerol 3-phosphate (lysophosphatidic acid or LPA). Third, the enzyme 1-acyl-sn-glycerol-3-phosphate acyltransferase converts LPA into phosphatidic acid (PA or 1,2-diacyl-sn-glycerol 3-phosphate) by esterifying an acyl-group to the sn-2 position of the glycerol backbone. PA is then transferred to the inner mitochondrial membrane to continue cardiolipin synthesis. Fourth, magnesium-dependent phosphatidate cytidylyltransferase catalyzes the conversion of PA into CDP-diacylglycerol. Fifth, CDP-diacylglycerol--glycerol-3-phosphate 3-phosphatidyltransferase synthesizes phosphatidylglycerophosphate (PGP). Sixth, phosphatidylglycerophosphatase and protein-tyrosine phosphatase dephosphorylates PGP to form phosphatidylglycerol (PG). Last, cardiolipin synthase catalyzes the synthesis of cardiolipin by transferring a phosphatidyl group from a second CDP-diacylglycerol to PG. It requires a divalent metal cation cofactor.

Reactions among these elements
1. Dihydroxyacetone phosphate + NADH => Glycerol 3-phosphate + NAD; catalysed by Glycerol-3-phosphate dehydrogenase [NAD(+)], cytoplasmic (Gpd1)
2. CDP-DG(15:0/15:0) + Glycerol 3-phosphate => PGP(15:0/15:0) + Cytidine monophosphate; catalysed by CDP-diacylglycerol--glycerol-3-phosphate 3-phosphatidyltransferase, mitochondrial

Proteins
Glycerol-3-phosphate dehydrogenase [NAD(+)], cytoplasmic (Gpd1, P13707); Glycerol-3-phosphate dehydrogenase [NAD(+)], cytoplasmic (Gpd1, Q5DTS5); 1-Acyl-sn-glycerol-3-phosphate acyltransferase epsilon (Agpat5, Q9D1E8); 1-acyl-sn-glycerol-3-phosphate acyltransferase epsilon (Agpat5, Q8CGN6); Phosphatidate cytidylyltransferase 2 (Cds2, Q99L43); Phosphatidate cytidylyltransferase 2 (Cds2, Q6NSU1); CDP-diacylglycerol--glycerol-3-phosphate 3-phosphatidyltransferase, mitochondrial (Pgs1, Q8BHF7); CDP-diacylglycerol--glycerol-3-phosphate 3-phosphatidyltransferase, mitochondrial (Pgs1, Q8R4R7); Phosphatidylglycerophosphatase and protein-tyrosine phosphatase 1 (Ptpmt1, Q66GT5); Phosphatidylglycerophosphatase and protein-tyrosine phosphatase 1 (Ptpmt1, Q9D622); Glycerol-3-phosphate acyltransferase; Cardiolipin synthase

Genes in the diagram
Gpam, Crls1

Metabolites
CDP-DG(15:0/15:0); Coenzyme A; Cytidine monophosphate; Cytidine triphosphate; Dihydroxyacetone phosphate; Glycerol 3-phosphate; Hydrogen Ion; LysoPA(15:0/0:0); NAD; NADH; Oleoyl-CoA; PA(15:0/15:0); PG(16:0/16:0); PGP(15:0/15:0); Phosphate; Pyrophosphate; Tetradecanoyl-CoA ; Water

References
PMID 3027100, PMID 3755721, PMID 3015943, PMID 1721057, PMID 16682971, PMID 16141072